SRR9220518.asm1 (Gibbons-Lab/2021_microbiome_course_data): Murein Biosynthesis
Organism: an organism or community that the file does not name
6 reactions and 4 genes.
The model file names no subsystems; reactions are grouped by the subsystem or pathway that their identifiers have in BiGG, VMH, KEGG or MetaCyc, so a group may be only a fragment of its pathway.

- N-Acetyl-D-mannosamine + H2O + Phosphoenolpyruvate ⇌ N-Acetylneuraminate + Phosphate in the cytosol. N-Acetylneuraminate pyruvate-lyase (EC 2.5.1.56), no gene assigned.
- H2O + Two linked disacharide pentapeptide and tripeptide murein units (uncrosslinked, middle of chain) → D-Alanine + Two linked disacharide tetrapeptide and tripeptide murein units (uncrosslinked, middle of chain) in the periplasm. Murein D,D-carboxypeptidase (murein5p3p) (periplasm) (EC 3.4.16.4), no gene assigned.
- 2 Undecaprenyl-diphospho-N-acetylmuramoyl-(N-acetylglucosamine)-L-ala-D-glu-meso-2,6-diaminopimeloyl-D-ala-D-ala [cytosol] → 2 H+ [cytosol] + Two linked disacharide pentapeptide murein units (uncrosslinked, middle of chain) [periplasm] + 2 Undecaprenyl diphosphate [cytosol]. Murein polymerizing transglycosylase, encoded by k141_14_52 or k141_15_87 or k141_28_188 or k141_28_55 or (k141_14_52 and k141_15_87) or (k141_15_87 and k141_28_188).
- Two linked disacharide pentapeptide murein units (uncrosslinked, middle of chain) → D-Alanine + Two disacharide linked murein units, pentapeptide crosslinked tetrapeptide (A2pm->D-ala) (middle of chain) in the periplasm. Murein crosslinking transpeptidase 1A:(A2pm->D-ala) (periplasm), encoded by k141_14_52 or k141_28_188 or k141_28_55.
- H2O + Two disacharide linked murein units, pentapeptide crosslinked tetrapeptide (A2pm->D-ala) (middle of chain) → D-Alanyl-D-alanine + Two disacharide linked murein units, tripeptide crosslinked tetrapeptide (A2pm->D-ala) (middle of chain) in the periplasm. Murein L,D-carboxypeptidase (murein5px4p) (periplasm) (EC 3.4.17.13), no gene assigned.
- Two linked disacharide pentapeptide murein units (uncrosslinked, middle of chain) → D-Alanyl-D-alanine + Two disacharide linked murein units, pentapeptide corsslinked tripeptide (A2pm->A2pm) (middle of chain) in the periplasm. Murein crosslinking transpeptidase 1B:(A2pm->A2pm) (periplasm), encoded by k141_14_52 or k141_28_188 or k141_28_55.